46506.0 (lanl/friendlyNets): Cysteine and methionine metabolism
Organism: Bacteroides stercoris
15 reactions and 18 genes.
The model file names no subsystems; reactions are grouped by the subsystem or pathway that their identifiers have in BiGG, VMH, KEGG or MetaCyc, so a group may be only a fragment of its pathway.

1. acetyl-CoA:L-serine O-acetyltransferase (rxn00423_c0), EC 2.3.1.30
   Acetyl-CoA + L-Serine -> CoA + O-Acetyl-L-serine  (cytosol)
   Genes: UBE40251.1 or UBE41728.1

2. O3-acetyl-L-serine:hydrogen-sulfide 2-amino-2-carboxyethyltransferase (rxn00649_c0), EC 2.5.1.47, 2.5.1.65
   H2S + O-Acetyl-L-serine -> Acetate + L-Cysteine  (cytosol)
   Genes: UBE42469.1 or UBE40250.1

3. L-Cysteine:2-oxoglutarate aminotransferase (rxn00647_c0), EC 2.6.1.1, 2.6.1.3
   2-Oxoglutarate + L-Cysteine <-> Mercaptopyruvate + L-Glutamate  (cytosol)
   Genes: UBE40940.1 or UBE40653.1 or UBE41649.1

4. O-Succinyl-L-homoserine succinate-lyase (adding cysteine) (rxn15395_c0), EC 2.5.1.48, 4.2.99.9
   L-Cysteine + O-Succinyl-L-homoserine <-> (2R)-2-azaniumyl-4-{[(2R)-2-azaniumyl-2-carboxylatoethyl]sulfanyl}butanoate + Succinate + H+  (cytosol)
   Genes: UBE41261.1 or UBE42556.1

5. Methylthioadenosine methylthioribohydrolase (rxn01021_c0), EC 3.2.2.16, 3.2.2.9
   5-Methylthioadenosine + H2O <-> Adenine + 5-Methylthio-D-ribose  (cytosol)
   Genes: (UBE40182.1 or UBE42414.1) and (UBE40182.1 or UBE42414.1)

6. S-Adenosyl-L-homocysteine homocysteinylribohydrolase (rxn00143_c0), EC 3.2.2.9
   H2O + S-Adenosyl-homocysteine <-> Adenine + S-Ribosylhomocysteine  (cytosol)
   Genes: UBE40182.1 or UBE42414.1

7. O-acetyl-L-homoserine:hydrogen sulfide S-(3-amino-3-carboxypropyl)transferase (rxn00952_c0), EC 2.5.1.49, 4.2.99.10
   H2S + O-Acetyl-L-homoserine -> Acetate + Homocysteine  (cytosol)
   Genes: UBE41261.1 or UBE42556.1

8. 5-Methyltetrahydrofolate:L-homocysteine S-methyltransferase (rxn00693_c0), EC 2.1.1.13
   Homocysteine + 5-Methyltetrahydrofolate <-> L-Methionine + Tetrahydrofolate  (cytosol)
   Genes: UBE41276.1 or UBE42806.1

9. ATP:L-methionine S-adenosyltransferase (rxn00126_c0), EC 2.5.1.6
   L-Methionine + H2O + ATP -> Phosphate + PPi + S-Adenosyl-L-methionine + H+  (cytosol)
   Genes: UBE40278.1

10. L-methionine:oxidized-thioredoxin S-oxidoreductase (rxn06077_c0), EC 1.8.4.13, 1.8.4.14
   H2O + L-Methionine + trdox <-> L-Methionine S-oxide + trdrd  (cytosol)
   Genes: UBE41010.1 or UBE42549.1

11. O-acetyl-L-homoserine acetate-lyase (L-homocysteine forming) (rxn06078_c0)
   O-Acetyl-L-homoserine + H2S2O3 + trdrd -> Acetate + H+ + Sulfite + Homocysteine + trdox  (cytosol)
   Genes: UBE41261.1 or UBE42556.1

12. Succinyl-CoA:L-homoserine O-succinyltransferase (rxn01304_c0), EC 2.3.1.46
   Succinyl-CoA + L-Homoserine -> CoA + O-Succinyl-L-homoserine  (cytosol)
   Genes: UBE39979.1

13. O4-succinyl-L-homoserine:hydrogen sulfide S-(3-amino-3-carboxypropyl)transferase (rxn05957_c0), EC 2.5.1.-, 2.5.1.48
   O-Succinyl-L-homoserine + H2S -> Succinate + Homocysteine  (cytosol)
   Genes: UBE41261.1 or UBE42556.1

14. 3-Sulfino-L-alanine 4-carboxy-lyase (rxn00624_c0), EC 4.1.1.12
   3-Sulfinoalanine + H+ <-> Sulfur dioxide + L-Alanine  (cytosol)
   Genes: UBE41291.1

15. S-Adenosyl-L-homocysteine hydrolase (rxn00141_c0), EC 3.3.1.1
   H2O + S-Adenosyl-homocysteine -> Homocysteine + Adenosine  (cytosol)